Pathway: Aminobenzoate degradation - Streptomyces sp. S8
KEGG pathway strx00627
Organism: Streptomyces sp. S8 (Prokaryotes > Bacteria > Actinomycetota > Streptomyces)
Genes are placed on KEGG's reference pathway by orthology. The organism may not use every step.
Only part of this genome's gene assignments is listed here.
Class: Metabolism > Xenobiotics biodegradation and metabolism

[Reactions]
  Crotonoyl-CoA => (S)-3-Hydroxybutanoyl-CoA. (S)-3-Hydroxybutanoyl-CoA <=> Crotonoyl-CoA + H2O (R03026, EC 4.2.1.17). Catalysed by enoyl-CoA hydratase: A6E92_08210.
